One subsystem of 1208_or_mb1_mdr_rdr_dp_mb2_lib_bz_fix (JorgeAEP/JorgeEspejel_MasterThesis), a genome-scale metabolic model of an organism or community that the file does not name: 11 reactions and 9 genes.
The model file names no subsystems; reactions are grouped by the subsystem or pathway that their identifiers have in BiGG, VMH, KEGG or MetaCyc, so a group may be only a fragment of its pathway.

reaction | equation | compartment | EC | gene rule | PMID
Cadaverine aminotranferase | 1,5-Diaminopentane + 2-Oxoglutarate → L-Glutamate + H2O + H+ + Piperideine | cytosol | - | - | -
5-aminopentanoate:2-oxoglutarate aminotransferase | 5-Aminopentanoate + 2-Oxoglutarate ⇌ L-Glutamate + 5-Oxopentanoate | cytosol | 2.6.1.48 | GJPKOK_03215 | -
Glutarate-semialdehyde:NAD+ oxidoreductase | H2O + NAD+ + 5-Oxopentanoate ⇌ Glutarate + 2 H+ + NADH | cytosol | 1.2.1.20 | GJPKOK_03213 | -
Glutaryl-CoA synthetase | ATP + CoA + Glutarate → ADP + Glutaryl-CoA mitochondria + Phosphate | cytosol | 6.2.1.6 | - | -
Glutaryl CoAdihydrolipoamide S succinyltransferase | S-Glutaryldihydrolipoamide + CoA ⇌ Dihydrolipoamide + Glutaryl-CoA mitochondria | cytosol | 2.3.1.61 | GJPKOK_01609 | -
Glutaryl-CoA dehydrogenase (citosol) | FAD + H+ + Glutaryl-CoA mitochondria → Crotonoyl-CoA + CO2 + FADH2 | cytosol | 1.3.8.6, 1.3.99.7 | GJPKOK_02708 or GJPKOK_03535 | -
Piperideine dehydrogenase | 2 H2O + NAD+ + Piperideine → 5-Aminopentanoate + H+ + NADH | cytosol | 1.5.1 | GJPKOK_00545 | -
D Amino acid dehydrogenase | FAD + H2O + D-Lysine → FADH2 + Ammonium + 6-Amino-2-oxohexanoate | cytosol | - | GJPKOK_02742 | -
D Lysine2 oxoglutarate aminotransferase | 2-Oxoglutarate + D-Lysine ⇌ 6-Amino-2-oxohexanoate + D-Glutamate | cytosol | - | - | -
Lysine oxygenase | L-Lysine + O2 → 5-Aminopentanamide + CO2 + H2O + H+ | cytosol | 1.13.12.2 | GJPKOK_02936 | -
5 aminopentanamide amidohydrolase | 5-Aminopentanamide + H2O + H+ → 5-Aminopentanoate + Ammonium | cytosol | - | GJPKOK_02942 | -

Genes: GJPKOK_02942, GJPKOK_03215, GJPKOK_02742, GJPKOK_01609, GJPKOK_02708, GJPKOK_03535, GJPKOK_02936, GJPKOK_03213, GJPKOK_00545

Subsystem: Lysine metabolism